Nucleotide Salvage Pathway in Escherichia coli str. K-12 substr. MG1655
Subsystem of trp_ana (SBRG/MetPath), a genome-scale metabolic model of Escherichia coli str. K-12 substr. MG1655. It holds 140 reactions and 78 genes.

1. 2',3'-cyclic-nucleotide phosphodiesterase (UMP) (periplasm) (23PDE2pp), EC 3.1.4.16
   2',3'-Cyclic UMP + H2O -> 3'-UMP + H+  (periplasm)
   Genes: cpdB

2. 3'-nucleotidase (UMP) (periplasm) (3NTD2pp), EC 3.1.3.6
   3'-UMP + H2O -> Phosphate + Uridine  (periplasm)
   Genes: cpdB

3. 2',3'-cyclic-nucleotide phosphodiesterase (CMP) (periplasm) (23PDE4pp), EC 3.1.4.16
   2',3'-Cyclic CMP + H2O -> 3'-cmp + H+  (periplasm)
   Genes: cpdB

4. 3'-nucleotidase (CMP) (periplasm) (3NTD4pp), EC 3.1.3.6
   3'-cmp + H2O -> Cytidine + Phosphate  (periplasm)
   Genes: cpdB

5. 2',3'-cyclic-nucleotide phosphodiesterase (AMP) (periplasm) (23PDE7pp), EC 3.1.4.16
   2',3'-Cyclic AMP + H2O -> 3'-AMP + H+  (periplasm)
   Genes: cpdB

6. 3'-nucleotidase (AMP) (periplasm) (3NTD7pp), EC 3.1.3.6
   3'-AMP + H2O -> Adenosine + Phosphate  (periplasm)
   Genes: cpdB

7. 2',3'-cyclic-nucleotide phosphodiesterase (GMP) (periplasm) (23PDE9pp), EC 3.1.4.16
   2',3'-Cyclic GMP + H2O -> 3'-GMP + H+  (periplasm)
   Genes: cpdB

8. 3'-nucleotidase (GMP) (periplasm) (3NTD9pp), EC 3.1.3.6
   3'-GMP + H2O -> Guanosine + Phosphate  (periplasm)
   Genes: cpdB

9. Adenylate kinase (ADK1), EC 2.7.4.3
   AMP + ATP <-> 2 ADP  (cytosol)
   Genes: adk

10. Adentylate kinase (GTP) (ADK3), EC 2.7.4.10, 2.7.4.4
   AMP + GTP <-> ADP + GDP  (cytosol)
   Genes: adk

11. Adenylate cyclase (ADNCYC), EC 4.6.1.1
   ATP -> CAMP + Diphosphate  (cytosol)
   Genes: cyaA

12. 3',5'-cyclic-nucleotide phosphodiesterase (PDE1), EC 3.1.4.17, 3.1.4.53
   CAMP + H2O -> AMP + H+  (cytosol)
   Genes: dosP

13. ADPribose diphosphatase (ADPRDP), EC 3.6.1.13
   ADPribose + H2O -> AMP + 2 H+ + Alpha-D-Ribose 5-phosphate  (cytosol)
   Genes: nudE or nudF

14. AMP nucleosidase (AMPN), EC 3.2.2.4
   AMP + H2O -> Adenine + Alpha-D-Ribose 5-phosphate  (cytosol)
   Genes: amn

15. Adenine deaminase (ADD), EC 3.5.4.2
   Adenine + H+ + H2O -> Hypoxanthine + Ammonium  (cytosol)
   Genes: adeD

16. Hypoxanthine dehydrogenase (HXAND), EC 1.17.1.4
   H2O + Hypoxanthine + NAD+ -> H+ + NADH + Xanthine  (cytosol)
   Genes: xdhA and xdhB and xdhC

17. Purine-nucleoside phosphorylase (Xanthosine) (PUNP7), EC 2.4.2.-, 2.4.2.1
   Phosphate + Xanthosine <-> Alpha-D-Ribose 1-phosphate + Xanthine  (cytosol)
   Genes: xapA

18. Purine-nucleoside phosphorylase (Adenosine) (PUNP1), EC 2.4.2.1
   Adenosine + Phosphate <-> Adenine + Alpha-D-Ribose 1-phosphate  (cytosol)
   Genes: deoD

19. Adenine phosphoribosyltransferase (ADPT), EC 2.4.2.7, 2.4.2.8
   Adenine + 5-Phospho-alpha-D-ribose 1-diphosphate -> AMP + Diphosphate  (cytosol)
   Genes: apt

20. Purine-nucleoside phosphorylase (Deoxyadenosine) (PUNP2), EC 2.4.2.1
   Deoxyadenosine + Phosphate <-> 2-Deoxy-D-ribose 1-phosphate + Adenine  (cytosol)
   Genes: deoD

21. Deoxyuridine phosphorylase (DURIPP), EC 2.4.2.1, 2.4.2.2, 2.4.2.3
   Deoxyuridine + Phosphate <-> 2-Deoxy-D-ribose 1-phosphate + Uracil  (cytosol)
   Genes: deoA or deoD

22. Purine-nucleoside phosphorylase (Deoxyguanosine) (PUNP4), EC 2.4.2.1, 2.4.2.4
   Deoxyguanosine + Phosphate <-> 2-Deoxy-D-ribose 1-phosphate + Guanine  (cytosol)
   Genes: xapA or deoD

23. Purine-nucleoside phosphorylase (Deoxyinosine) (PUNP6), EC 2.4.2.1, 2.4.2.4
   Deoxyinosine + Phosphate <-> 2-Deoxy-D-ribose 1-phosphate + Hypoxanthine  (cytosol)
   Genes: xapA or deoD

24. Thymidine phosphorylase (TMDPP), EC 2.4.2.2, 2.4.2.4
   Phosphate + Thymidine <-> 2-Deoxy-D-ribose 1-phosphate + Thymine  (cytosol)
   Genes: deoA

25. Hypoxanthine phosphoribosyltransferase (Hypoxanthine) (HXPRT), EC 2.4.2.8
   Hypoxanthine + 5-Phospho-alpha-D-ribose 1-diphosphate -> IMP + Diphosphate  (cytosol)
   Genes: gpt or hpt

26. 5'-nucleotidase (IMP) (NTD11), EC 3.1.3.5, 3.1.3.99
   H2O + IMP -> Inosine + Phosphate  (cytosol)
   Genes: umpG

27. Inosine hydrolase (INSH), EC 3.2.2.1, 3.2.2.2, 3.2.2.8
   H2O + Inosine -> Hypoxanthine + D-Ribose  (cytosol)
   Genes: rihC

28. Purine-nucleoside phosphorylase (Inosine) (PUNP5), EC 2.4.2.1, 2.4.2.15
   Inosine + Phosphate <-> Hypoxanthine + Alpha-D-Ribose 1-phosphate  (cytosol)
   Genes: xapA or deoD

29. Purine-nucleoside phosphorylase (Guanosine) (PUNP3), EC 2.4.2.1, 2.4.2.15
   Guanosine + Phosphate <-> Guanine + Alpha-D-Ribose 1-phosphate  (cytosol)
   Genes: xapA or deoD

30. Guanine deaminase (GUAD), EC 3.5.4.3
   Guanine + H+ + H2O -> Ammonium + Xanthine  (cytosol)
   Genes: guaD

31. Xanthine dehydrogenase (XAND), EC 1.17.1.4
   H2O + NAD+ + Xanthine -> H+ + NADH + Urate  (cytosol)
   Genes: xdhA and xdhB and xdhC

32. Xanthine phosphoribosyltransferase (XPPT), EC 2.4.2.22, 2.4.2.8
   5-Phospho-alpha-D-ribose 1-diphosphate + Xanthine -> Diphosphate + Xanthosine 5'-phosphate  (cytosol)
   Genes: gpt

33. 5'-nucleotidase (XMP) (NTD10), EC 3.1.3.5
   H2O + Xanthosine 5'-phosphate -> Phosphate + Xanthosine  (cytosol)
   Genes: umpG

34. Xanthosine hydrolase (XTSNH), EC 3.2.2.1
   H2O + Xanthosine -> D-Ribose + Xanthine  (cytosol)
   Genes: rihC

35. Guanine phosphoribosyltransferase (GUAPRT), EC 2.4.2.22, 2.4.2.7, 2.4.2.8
   Guanine + 5-Phospho-alpha-D-ribose 1-diphosphate -> GMP + Diphosphate  (cytosol)
   Genes: gpt or hpt

36. Guanylate kinase (GMP:ATP) (GK1), EC 2.7.4.8
   ATP + GMP <-> ADP + GDP  (cytosol)
   Genes: gmk

37. 5'-nucleotidase (GMP) (NTD9), EC 3.1.3.5
   GMP + H2O -> Guanosine + Phosphate  (cytosol)
   Genes: umpG

38. Guanosine kinase (GSNK), EC 2.7.1.73
   ATP + Guanosine -> ADP + GMP + H+  (cytosol)
   Genes: gsk

39. Pyrimidine-nucleoside phosphorylase (uracil) (PYNP2r), EC 2.4.2.2, 2.4.2.3
   Phosphate + Uridine <-> Alpha-D-Ribose 1-phosphate + Uracil  (cytosol)
   Genes: udp

40. Dihydrouracil dehydrogenase (NAD) (DURADx), EC 1.3.1.1
   5,6-dihydrouracil + NAD+ <-> H+ + NADH + Uracil  (cytosol)
   Genes: preA and preT

41. Pyrimidine oxygenase (PYROX)
   H+ + NADH + O2 + Uracil -> NAD+ + Ureidoacrylate peracid  (cytosol)
   Genes: rutA and rutF

42. Peroxyureidoacrylate hydrolase (URACPAH), EC 3.5.1.110
   H2O + Ureidoacrylate peracid -> Carbamate + H+ + Peroxyaminoacrylate  (cytosol)
   Genes: rutB

43. Carbamate deaminase (CBMD), EC 3.5.1.110, 4.2.1.104
   Carbamate + 2 H+ -> CO2 + Ammonium  (cytosol)
   Genes: none (spontaneous)

44. Peroxyaminoacrylate reductase (POAACR)
   NADH + Peroxyaminoacrylate -> 3-Aminoacrylate + H2O + NAD+  (cytosol)
   Genes: rutC

45. 3-aminoacrylate hydrolase (3AMACHYD), EC 3.5.1.-
   3-Aminoacrylate + H+ + H2O -> Malonate semialdehyde + Ammonium  (cytosol)
   Genes: rutD

46. Malonic semialdehyde reductase (MSAR), EC 1.1.1.-, 1.1.1.298
   H+ + Malonate semialdehyde + NADPH -> 3-Hydroxypropanoate + NADP+  (cytosol)
   Genes: rutE or ydfG

47. Uracil phosphoribosyltransferase (UPPRT), EC 2.4.2.9
   5-Phospho-alpha-D-ribose 1-diphosphate + Uracil -> Diphosphate + UMP  (cytosol)
   Genes: upp

48. 5'-nucleotidase (UMP) (NTD2), EC 3.1.3.5
   H2O + UMP -> Phosphate + Uridine  (cytosol)
   Genes: umpG or yjjG

49. Uridine kinase (GTP:Uridine) (URIK2), EC 2.7.1.48
   GTP + Uridine -> GDP + H+ + UMP  (cytosol)
   Genes: udk

50. UMP kinase (UMPK), EC 2.7.4.14, 2.7.4.22, 2.7.4.4
   ATP + UMP <-> ADP + UDP  (cytosol)
   Genes: cmk or pyrH

51. Insosine kinase (INSK), EC 2.7.1.73
   ATP + Inosine -> ADP + H+ + IMP  (cytosol)
   Genes: gsk

52. Ap4A synthetase (AP4AS), EC 2.7.7
   2 ATP + H+ -> P1,P4-Bis(5'-adenosyl) tetraphosphate + Diphosphate  (cytosol)
   Genes: lysU

53. Ap4A hydrolase (AP4AH), EC 3.6.1.41
   P1,P4-Bis(5'-adenosyl) tetraphosphate + H2O -> 2 ADP + 2 H+  (cytosol)
   Genes: apaH

54. Ap5A hydrolase (AP5AH), EC 3.6.1.61
   P1,P5-Bis(5'-adenosyl) pentaphosphate + H2O -> ADP + ATP + 2 H+  (cytosol)
   Genes: apaH

55. ATP amine hydrolysis (spontaneous) (ATPHs), EC 3.5.4.17, 3.5.4.18
   ATP + H+ + H2O -> ITP + Ammonium  (cytosol)
   Genes: none (spontaneous)

56. Adentylate kinase (ITP) (ADK4)
   AMP + ITP <-> ADP + IDP  (cytosol)
   Genes: adk

57. Nucleoside-triphosphatase (ITP) (NTP10), EC 3.6.1, 3.6.1.5
   H2O + ITP -> H+ + IDP + Phosphate  (cytosol)
   Genes: rsgA or yjjX

58. Nucleoside triphosphate pyrophosphorylase (itp) (NTPP9), EC 3.6.1.-, 3.6.1.8, 3.6.1.9
   H2O + ITP -> H+ + IMP + Diphosphate  (cytosol)
   Genes: rdgB

59. CMP nucleosidase (CMPN), EC 3.2.2.10
   CMP + H2O -> Cytosine + Alpha-D-Ribose 5-phosphate  (cytosol)

60. Cytosine deaminase (CSND), EC 3.5.4.1
   Cytosine + H+ + H2O -> Ammonium + Uracil  (cytosol)
   Genes: codA

61. Cytidylate kinase (CMP) (CYTK1), EC 2.7.4.14, 2.7.4.25
   ATP + CMP <-> ADP + CDP  (cytosol)
   Genes: cmk

62. Nucleoside-diphosphate kinase (ATP:CDP) (NDPK3), EC 2.7.4.6
   ATP + CDP <-> ADP + CTP  (cytosol)
   Genes: ndk or adk

63. Nucleoside-triphosphatase (CTP) (NTP5), EC 3.6.1.15, 3.6.1.5
   CTP + H2O -> CDP + H+ + Phosphate  (cytosol)
   Genes: rsgA

64. Ribonucleoside-diphosphate reductase (CDP) (RNDR3), EC 1.17.4.1
   CDP + Reduced thioredoxin -> DCDP + H2O + Oxidized thioredoxin  (cytosol)
   Genes: ((nrdA and nrdB) and trxA) or ((nrdA and nrdB) and trxC)

65. Cytidylate kinase (dCMP) (CYTK2), EC 2.7.4.13, 2.7.4.14, 2.7.4.25
   ATP + DCMP <-> ADP + DCDP  (cytosol)
   Genes: cmk

66. Nucleoside-diphosphate kinase (ATP:dCDP) (NDPK7), EC 2.7.4.6
   ATP + DCDP <-> ADP + DCTP  (cytosol)
   Genes: adk or ndk

67. DCTP deaminase (DCTPD), EC 3.5.4.13
   DCTP + H+ + H2O -> DUTP + Ammonium  (cytosol)
   Genes: dcd

68. DUTP diphosphatase (DUTPDP), EC 3.6.1.-, 3.6.1.23, 3.6.1.9
   DUTP + H2O -> DUMP + H+ + Diphosphate  (cytosol)
   Genes: dut or nudI

69. 5'-nucleotidase (dUMP) (NTD1), EC 3.1.3.5, 3.1.3.89
   DUMP + H2O -> Deoxyuridine + Phosphate  (cytosol)
   Genes: yfbR or umpG or yjjG

70. Deoxyuridine kinase (ATP:Deoxyuridine) (DURIK1), EC 2.7.1.145, 2.7.1.21
   ATP + Deoxyuridine -> ADP + DUMP + H+  (cytosol)
   Genes: tdk

71. Thymidylate synthase (TMDS), EC 2.1.1.45
   DUMP + 5,10-Methylenetetrahydrofolate -> 7,8-Dihydrofolate + DTMP  (cytosol)
   Genes: thyA

72. DTMP kinase (DTMPK), EC 2.7.4.12, 2.7.4.13, 2.7.4.9
   ATP + DTMP <-> ADP + DTDP  (cytosol)
   Genes: tmk

73. Nucleoside-diphosphate kinase (ATP:dTDP) (NDPK4), EC 2.7.4.6
   ATP + DTDP <-> ADP + DTTP  (cytosol)
   Genes: adk or ndk

74. Nucleoside triphosphate pyrophosphorylase (dttp) (NTPP7), EC 3.6.1.19, 3.6.1.9
   DTTP + H2O -> DTMP + H+ + Diphosphate  (cytosol)
   Genes: mazG or nudI

75. 5'-nucleotidase (dTMP) (NTD5), EC 3.1.3.35, 3.1.3.5, 3.1.3.89
   DTMP + H2O -> Phosphate + Thymidine  (cytosol)
   Genes: yfbR or umpG or yjjG

76. Thymidine kinase (ATP:thymidine) (TMDK1), EC 2.7.1.145, 2.7.1.21
   ATP + Thymidine -> ADP + DTMP + H+  (cytosol)
   Genes: tdk

77. Nucleoside-diphosphate kinase (ATP:dUDP) (NDPK6), EC 2.7.4.6
   ATP + DUDP <-> ADP + DUTP  (cytosol)
   Genes: ndk or adk

78. Nucleoside triphosphate pyrophosphorylase (dctp) (NTPP3), EC 3.6.1.12, 3.6.1.65, 3.6.1.9
   DCTP + H2O -> DCMP + H+ + Diphosphate  (cytosol)
   Genes: mazG or nudI or nudG

79. 5'-nucleotidase (dCMP) (NTD3), EC 3.1.3.5, 3.1.3.89
   DCMP + H2O -> Deoxycytidine + Phosphate  (cytosol)
   Genes: umpG or yfbR

80. Deoxycytidine deaminase (DCYTD), EC 3.5.4.5
   Deoxycytidine + H+ + H2O -> Deoxyuridine + Ammonium  (cytosol)
   Genes: cdd

81. Ribonucleoside-diphosphate reductase (CDP) (glutaredoxin) (RNDR3b)
   CDP + Glutaredoxin (reduced) -> DCDP + Glutaredoxin (oxidized) + H2O  (cytosol)
   Genes: (grxA and (nrdE and nrdF)) or (grxC and (nrdE and nrdF)) or (grxD and (nrdE and nrdF)) or (grxB and (nrdE and nrdF))

82. Nucleoside triphosphate pyrophosphorylase (ctp) (NTPP4), EC 3.6.1.65, 3.6.1.8, 3.6.1.9
   CTP + H2O -> CMP + H+ + Diphosphate  (cytosol)
   Genes: nudG or mazG

83. Ribonucleoside-triphosphate reductase (CTP) (flavodoxin) (RNTR3c2)
   CTP + 2 Flavodoxin reduced + 2 H+ -> DCTP + 2 Flavodoxin semi oxidized + H2O  (cytosol)
   Genes: (fldA and fpr and nrdD and nrdG) or (fldB and fpr and nrdD and nrdG) or (fldA and nrdD) or (fldB and nrdD)

84. Gp4G hydrolase (GP4GH)
   P1,P4-Bis(5'-guanosyl) tetraphosphate + H2O -> 2 GDP + 2 H+  (cytosol)
   Genes: apaH

85. GTP amine hydrolysis (spontaneous) (GTPHs)
   GTP + H+ + H2O -> Ammonium + XTP  (cytosol)
   Genes: none (spontaneous)

86. Nucleoside-triphosphatase (XTP) (NTP12), EC 3.6.1
   H2O + XTP -> H+ + Phosphate + XDP  (cytosol)
   Genes: yjjX

87. Nucleoside triphosphate pyrophosphorylase (xtp) (NTPP11), EC 3.6.1.-, 3.6.1.66
   H2O + XTP -> H+ + Diphosphate + Xanthosine 5'-phosphate  (cytosol)
   Genes: rdgB

88. Guanylate cyclase (GUACYC), EC 4.6.1.1, 4.6.1.2
   GTP -> 3',5'-Cyclic GMP + Diphosphate  (cytosol)

89. 3',5'-cyclic-nucleotide phosphodiesterase (PDE4), EC 3.1.4.17, 3.1.4.35
   3',5'-Cyclic GMP + H2O -> GMP + H+  (cytosol)
   Genes: dosP

90. Nucleoside-diphosphate kinase (ATP:GDP) (NDPK1), EC 2.7.4.6
   ATP + GDP <-> ADP + GTP  (cytosol)
   Genes: adk or ndk

91. Nucleoside-diphosphate kinase (ATP:UDP) (NDPK2), EC 2.7.4.6
   ATP + UDP <-> ADP + UTP  (cytosol)
   Genes: adk or ndk

92. Nucleoside triphosphate pyrophosphorylase (utp) (NTPP8), EC 3.6.1.8, 3.6.1.9
   H2O + UTP -> H+ + Diphosphate + UMP  (cytosol)
   Genes: mazG

93. Ribonucleoside-triphosphate reductase (UTP) (flavodoxin) (RNTR4c2)
   2 Flavodoxin reduced + 2 H+ + UTP -> DUTP + 2 Flavodoxin semi oxidized + H2O  (cytosol)
   Genes: (fldA and fpr and nrdD and nrdG) or (fldB and fpr and nrdD and nrdG) or (fldA and nrdD) or (fldB and nrdD)

94. Nicotinate-nucleotide adenylyltransferase (NNATr), EC 2.7.7.1, 2.7.7.18
   ATP + H+ + Nicotinate D-ribonucleotide <-> Deamino-NAD+ + Diphosphate  (cytosol)
   Genes: nadD

95. 5'-nucleotidase (XMP) (NTD10pp), EC 3.1.3.5
   H2O + Xanthosine 5'-phosphate -> Phosphate + Xanthosine  (periplasm)
   Genes: ushA or aphA

96. 5'-nucleotidase (IMP) (NTD11pp), EC 3.1.3.5, 3.1.3.99
   H2O + IMP -> Inosine + Phosphate  (periplasm)
   Genes: ushA or aphA

97. 5'-nucleotidase (dIMP) (periplasm) (NTD12pp)
   DIMP + H2O -> Deoxyinosine + Phosphate  (periplasm)
   Genes: ushA or aphA

98. 5'-nucleotidase (dUMP) (NTD1pp), EC 3.1.3.5, 3.1.3.89
   DUMP + H2O -> Deoxyuridine + Phosphate  (periplasm)
   Genes: ushA or aphA

99. 5'-nucleotidase (UMP) (NTD2pp), EC 3.1.3.5
   H2O + UMP -> Phosphate + Uridine  (periplasm)
   Genes: ushA or aphA

100. 5'-nucleotidase (dCMP) (NTD3pp), EC 3.1.3.5, 3.1.3.89
   DCMP + H2O -> Deoxycytidine + Phosphate  (periplasm)
   Genes: ushA or aphA

101. 5'-nucleotidase (CMP) (NTD4), EC 3.1.3.5, 3.1.3.91
   CMP + H2O -> Cytidine + Phosphate  (cytosol)
   Genes: umpG

102. Cytidine deaminase (CYTD), EC 3.5.4.5
   Cytidine + H+ + H2O -> Ammonium + Uridine  (cytosol)
   Genes: cdd

103. Cytidine kinase (GTP) (CYTDK2), EC 2.7.1.213, 2.7.1.48
   Cytidine + GTP -> CMP + GDP + H+  (cytosol)
   Genes: udk

104. 5'-nucleotidase (CMP) (NTD4pp), EC 3.1.3.5, 3.1.3.91
   CMP + H2O -> Cytidine + Phosphate  (periplasm)
   Genes: ushA or aphA

105. 5'-nucleotidase (dTMP) (NTD5pp), EC 3.1.3.35, 3.1.3.5, 3.1.3.89
   DTMP + H2O -> Phosphate + Thymidine  (periplasm)
   Genes: ushA or aphA

106. 5'-nucleotidase (dAMP) (NTD6pp), EC 3.1.3.5, 3.1.3.89
   DAMP + H2O -> Deoxyadenosine + Phosphate  (periplasm)
   Genes: ushA or aphA

107. 5'-nucleotidase (AMP) (NTD7), EC 3.1.3.5
   AMP + H2O -> Adenosine + Phosphate  (cytosol)
   Genes: umpG

108. Adenosine deaminase (ADA), EC 3.5.4.4
   Adenosine + H+ + H2O -> Inosine + Ammonium  (cytosol)
   Genes: add

109. Adenosine kinase (ADNK1), EC 2.7.1.20, 2.7.1.74
   Adenosine + ATP -> ADP + AMP + H+  (cytosol)
   Genes: adk

110. 5'-nucleotidase (AMP) (NTD7pp), EC 3.1.3.5
   AMP + H2O -> Adenosine + Phosphate  (periplasm)
   Genes: ushA or aphA

111. 5'-nucleotidase (dGMP) (NTD8pp), EC 3.1.3.5, 3.1.3.89
   DGMP + H2O -> Deoxyguanosine + Phosphate  (periplasm)
   Genes: ushA or aphA

112. 5'-nucleotidase (GMP) (NTD9pp), EC 3.1.3.5
   GMP + H2O -> Guanosine + Phosphate  (periplasm)
   Genes: ushA or aphA

113. Nucleoside-triphosphatase (ATP) (NTP1), EC 3.6.1.15, 3.6.1.3, 3.6.1.5
   ATP + H2O -> ADP + H+ + Phosphate  (cytosol)
   Genes: hscC or rsgA

114. Nucleoside-triphosphatase (GTP) (NTP3), EC 3.6.1.15, 3.6.1.5, 3.6.5.1
   GTP + H2O -> GDP + H+ + Phosphate  (cytosol)
   Genes: rsgA

115. Nucleoside-triphosphatase (GTP) (periplasm) (NTP3pp), EC 3.6.1.15, 3.6.1.5, 3.6.5.1
   GTP + H2O -> GDP + H+ + Phosphate  (periplasm)
   Genes: appA

116. Nucleoside triphosphate pyrophosphorylase (gtp) (NTPP2), EC 3.6.1.-, 3.6.1.8, 3.6.1.9
   GTP + H2O -> GMP + H+ + Diphosphate  (cytosol)
   Genes: mutT or mazG

117. Nucleoside triphosphate pyrophosphorylase (atp) (NTPP6), EC 3.6.1.8, 3.6.1.9
   ATP + H2O -> AMP + H+ + Diphosphate  (cytosol)
   Genes: mazG

118. Nucleoside triphosphate tripolyhydrolase (NTPTP2)
   GTP + H2O -> Guanosine + Inorganic triphosphate  (cytosol)
   Genes: dgt

119. Ribonucleoside-diphosphate reductase (ADP) (RNDR1), EC 1.17.4.1
   ADP + Reduced thioredoxin -> DADP + H2O + Oxidized thioredoxin  (cytosol)
   Genes: ((nrdA and nrdB) and trxC) or ((nrdA and nrdB) and trxA)

120. Deoxyadenylate kinase (DADK), EC 2.7.4.11, 2.7.4.13, 2.7.4.3
   ATP + DAMP <-> ADP + DADP  (cytosol)
   Genes: adk

121. Nucleoside-diphosphate kinase (ATP:dADP) (NDPK8), EC 2.7.4.6
   ATP + DADP <-> ADP + DATP  (cytosol)
   Genes: adk or ndk

122. DATP amine hydrolysis (spontaneous) (DATPHs)
   DATP + H+ + H2O -> DITP + Ammonium  (cytosol)
   Genes: none (spontaneous)

123. Nucleoside-triphosphatase (dITP) (NTP11)
   DITP + H2O -> DIDP + H+ + Phosphate  (cytosol)
   Genes: yjjX

124. Nucleoside triphosphate pyrophosphorylase (ditp) (NTPP10), EC 3.6.1.-, 3.6.1.66
   DITP + H2O -> DIMP + H+ + Diphosphate  (cytosol)
   Genes: rdgB

125. 5'-nucleotidase (dIMP) (NTD12)
   DIMP + H2O -> Deoxyinosine + Phosphate  (cytosol)
   Genes: yfbR or umpG

126. Nucleoside triphosphate pyrophosphorylase (datp) (NTPP5), EC 3.6.1.19, 3.6.1.9
   DATP + H2O -> DAMP + H+ + Diphosphate  (cytosol)
   Genes: mazG or nudB

127. 5'-nucleotidase (dAMP) (NTD6), EC 3.1.3.5, 3.1.3.89
   DAMP + H2O -> Deoxyadenosine + Phosphate  (cytosol)
   Genes: yfbR or umpG

128. Deoxyadenosine deaminase (DADA), EC 3.5.4.4
   Deoxyadenosine + H+ + H2O -> Deoxyinosine + Ammonium  (cytosol)
   Genes: add

129. Ribonucleoside-diphosphate reductase (ADP) (glutaredoxin) (RNDR1b)
   ADP + Glutaredoxin (reduced) -> DADP + Glutaredoxin (oxidized) + H2O  (cytosol)
   Genes: (grxB and (nrdE and nrdF)) or (grxC and (nrdE and nrdF)) or (grxD and (nrdE and nrdF)) or (grxA and (nrdE and nrdF))

130. Ribonucleoside-diphosphate reductase (GDP) (RNDR2), EC 1.17.4.1
   GDP + Reduced thioredoxin -> DGDP + H2O + Oxidized thioredoxin  (cytosol)
   Genes: ((nrdA and nrdB) and trxA) or ((nrdA and nrdB) and trxC)

131. Deoxyguanylate kinase (dGMP:ATP) (DGK1), EC 2.7.4.12, 2.7.4.13, 2.7.4.8
   ATP + DGMP <-> ADP + DGDP  (cytosol)
   Genes: gmk

132. Nucleoside-diphosphate kinase (ATP:dGDP) (NDPK5), EC 2.7.4.6
   ATP + DGDP <-> ADP + DGTP  (cytosol)
   Genes: adk or ndk

133. Nucleoside triphosphate pyrophosphorylase (dgtp) (NTPP1), EC 3.6.1.-, 3.6.1.19, 3.6.1.9
   DGTP + H2O -> DGMP + H+ + Diphosphate  (cytosol)
   Genes: mutT or mazG

134. 5'-nucleotidase (dGMP) (NTD8), EC 3.1.3.5, 3.1.3.89
   DGMP + H2O -> Deoxyguanosine + Phosphate  (cytosol)
   Genes: yfbR or umpG

135. Nucleoside triphosphate tripolyhydrolase (NTPTP1), EC 3.1.5.1
   DGTP + H2O -> Deoxyguanosine + Inorganic triphosphate  (cytosol)
   Genes: dgt

136. Ribonucleoside-diphosphate reductase (GDP) (glutaredoxin) (RNDR2b)
   GDP + Glutaredoxin (reduced) -> DGDP + Glutaredoxin (oxidized) + H2O  (cytosol)
   Genes: (grxA and (nrdE and nrdF)) or (grxC and (nrdE and nrdF)) or (grxB and (nrdE and nrdF)) or (grxD and (nrdE and nrdF))

137. Ribonucleoside-diphosphate reductase (UDP) (RNDR4), EC 1.17.4.1
   Reduced thioredoxin + UDP -> DUDP + H2O + Oxidized thioredoxin  (cytosol)
   Genes: ((nrdA and nrdB) and trxA) or ((nrdA and nrdB) and trxC)

138. Ribonucleoside-diphosphate reductase (UDP) (glutaredoxin) (RNDR4b)
   Glutaredoxin (reduced) + UDP -> DUDP + Glutaredoxin (oxidized) + H2O  (cytosol)
   Genes: (grxA and (nrdE and nrdF)) or (grxB and (nrdE and nrdF)) or (grxC and (nrdE and nrdF)) or (grxD and (nrdE and nrdF))

139. Ribonucleoside-triphosphate reductase (ATP) (flavodoxin) (RNTR1c2)
   ATP + 2 Flavodoxin reduced + 2 H+ -> DATP + 2 Flavodoxin semi oxidized + H2O  (cytosol)
   Genes: (fldA and fpr and nrdD and nrdG) or (fldB and fpr and nrdD and nrdG) or (fldA and nrdD) or (fldB and nrdD)

140. Ribonucleoside-triphosphate reductase (GTP) (flavodoxin) (RNTR2c2)
   2 Flavodoxin reduced + GTP + 2 H+ -> DGTP + 2 Flavodoxin semi oxidized + H2O  (cytosol)
   Genes: (fldA and fpr and nrdD and nrdG) or (fldB and fpr and nrdD and nrdG) or (fldA and nrdD) or (fldB and nrdD)

Genes: cpdB, rutD, add, adeD, adk, cyaA, nudE, nudF, apt, amn, apaH, lysU, codA, cdd, udk, cmk, dcd, gmk, tmk, preA, preT, tdk, deoA, deoD, dut, nudI, gsk, guaD, gpt, hpt, xdhA, xdhB, xdhC, rihC, rutE, ydfG, ndk, nadD, yfbR, umpG, yjjG, ushA, aphA, hscC, rsgA, yjjX, appA, mutT, mazG, rdgB, nudG, nudB, dgt, dosP, rutC, xapA, udp, rutA, rutF, nrdA, nrdB, trxC, trxA, grxB, nrdE, nrdF, grxC, grxD, grxA, fldA, fpr, nrdD, nrdG, fldB, thyA, pyrH, upp, rutB